2702.329 (emmamglass/bacterialvaginosis_interactions): Reactions with no subsystem
Organism: Gardnerella vaginalis
90 reactions and 49 genes.
Identifiers like pcay:FRD00_28285 are KEGG genes, often of other species, which seem to stand in for this genome's matching genes.

1. Pled, EC 2.7.7.65
   2 GTP ⇌ 2 PPi + 2 H+ + cdiGMP  (cytosol)
   Genes: pcay:FRD00_28285 or cap:CLDAP_13880 or gba:J421_2715 or bmx:BMS_2753 or bsed:DN745_08300 or mbu:Mbur_1899

2. tRNA-guanine:queuine tRNA-ribosyltransferase, EC 2.4.2.29
   Base Q + tRNA guanine ⇌ tRNA queuine + Guanine  (cytosol)
   Genes: gvh:HMPREF9231_0066

3. (S)-2-Aceto-2-hydroxybutanoate pyruvate-lyase (carboxylating), EC 2.2.1.6
   2-Oxobutyrate + 2-Hydroxyethyl-ThPP ⇌ 2-Aceto-2-hydroxybutanoate + TPP  (cytosol)
   Genes: gvg:HMPREF0421_20896

4. (S)-2-Acetolactate pyruvate-lyase (carboxylating), EC 2.2.1.6
   2-Hydroxyethyl-ThPP + Pyruvate ⇌ TPP + (2S)-2-hydroxy-2-methyl-3-oxobutanoate  (cytosol)
   Genes: gvg:HMPREF0421_20896

5. 2-Acetolactate pyruvate-lyase (carboxylating), EC 2.2.1.6
   Pyruvate + 2-Hydroxyethyl-ThPP ⇌ TPP + ALCTT  (cytosol)
   Genes: gvg:HMPREF0421_20896

6. biotin carboxylase, EC 6.3.4.14
   Holo-[carboxylase] + ATP + H2CO3 ⇌ Carboxybiotin-carboxyl-carrier protein + ADP + Phosphate + H+  (cytosol)
   Genes: gvh:HMPREF9231_0303

7. N-Acetylmuramoyl-Ala amidohydrolase, EC 3.5.1.28
   N-Acetylmuramoyl-Ala + H2O ⇌ N-Acetyl-D-muramoate + L-Alanine  (cytosol)
   Genes: aft:BBF96_05200 or aur:HMPREF9243_1865 or cth:Cthe_0605 or lagl:BEN83_03485

8. aminopeptidase (ala-gln)
   L-ala-L-gln + H2O ⇌ L-Alanine + L-Glutamine  (cytosol)

9. aminopeptidase (ala-leu)
   L-ala-L-leu + H2O ⇌ L-Alanine + L-Leucine  (cytosol)

10. aminopeptidase (ala-his)
   L-ala-L-his + H2O ⇌ L-Histidine + L-Alanine  (cytosol)

11. Protein biosynthesis
   0.05 L-Tryptophan + 0.5 L-Alanine + 0.25 L-Arginine + 0.5 L-Asparagine + 0.5 L-Aspartate + 0.05 L-Cysteine + 0.25 L-Glutamine + 0.5 L-Glutamate + 0.5 Glycine + 0.05 L-Histidine + 0.5 L-Isoleucine + 0.5 L-Leucine + 0.5 L-Lysine + 0.25 L-Methionine + 0.5 L-Phenylalanine + 0.25 L-Proline + 0.5 L-Serine + 0.5 L-Threonine + 0.25 L-Tyrosine + 0.5 L-Valine + H2O + 20 ATP → Protein biosynthesis + 20 ADP + 20 Phosphate  (cytosol)

12. Biomass Reaction
   0.4 Protein biosynthesis + 0.15 RNA transcription + 0.05 DNA replication + 0.05 Lipid + 0.2 Cell Wall polymer + 0.2 Cofactor Pool + 20 H2O + 20 ATP → Biomass + 20 ADP + 20 Phosphate  (cytosol)

13. Ornithine Ketoacid Aminotransferase, EC 2.6.1.13
   Pyruvate + Ornithine ⇌ L-Alanine + L-Glutamate5-semialdehyde  (cytosol)

14. aminopeptidase (met-ala)
   L-met-L-ala + H2O ⇌ L-Alanine + L-Methionine  (cytosol)

15. para-aminobenzoate synthetase component II
   L-Glutamine + Chorismate → Pyruvate + L-Glutamate + H+ + ABEE  (cytosol)

16. Pyruvate Oxidase (2)
   H2O + 1.5 O2 + Phosphate + Pyruvate + H+ ⇌ CO2 + 2 H2O2 + Acetylphosphate  (cytosol)

17. Cofactor Pool
   0.005 ABEE + 0.005 Ca2+ + 0.005 BIOT + 0.005 PAN + 0.005 Pyridoxol + 0.005 Folate + 0.005 Nicotinamide + 0.005 Riboflavin + 0.005 Thiamin + 0.005 Co2+ + 0.005 Mn2+ + 0.005 Mg + 0.005 Na+ + 0.005 Fe2+ + 0.005 K+ + 0.005 Cl- + 0.005 Acetyl-CoA + 0.0005 CoA + 0.0005 FAD + 0.005 NAD + 0.005 NADH + 0.005 NADP + 0.005 NADPH + 0.005 ATP + 0.005 ADP + 0.5 Phosphate + 0.005 PPi + 0.005 GTP + 0.005 GDP → Cofactor Pool  (cytosol)

18. ATP:adenylylsulfate 3'-phosphotransferase, EC 2.7.1.25
   Adenylylselenate + ATP ⇌ 3'-Phosphoadenylylselenate + ADP + H+  (cytosol)
   Genes: gak:X907_0578 or azt:TSH58p_03810 or rpe:RPE_1761 or pmob:HG718_01310 or abq:ABAZ39_06030

19. rxn11637
   NADPH + 3'-Phosphoadenylylselenate ⇌ NADP + Adenosine 3-5-bisphosphate + H+ + Selenite  (cytosol)

20. 3'(2'),5'-BISPHOSPHATE-NUCLEOTIDASE-RXN, EC 3.1.3.7
   Adenosine 3-5-bisphosphate + H2O → Phosphate + AMP  (cytosol)
   Genes: kst:KSMBR1_2007 or gvg:HMPREF0421_20492 or dal:Dalk_2742

21. Hydrogen-sulfide:ferredoxin oxidoreductase, EC 1.8.7.1
   3 H2O + Selenide + 6 Oxidizedferredoxin ⇌ 7 H+ + Selenite + 6 Reducedferredoxin  (cytosol)

22. Hydrogen selenide:NADP+ oxidoreductase, EC 1.8.1.2
   3 H2O + 3 NADPH + Selenide ⇌ 3 NADP + 10 H+ + Selenite  (cytosol)

23. dTDPglucose 4-epimerase, EC 5.1.3.2
   dTDPglucose ⇌ dTDP-galactose  (cytosol)
   Genes: gvg:HMPREF0421_21174 or con:TQ29_09885

24. Cyanoglycoside glucohydrolase, EC 3.2.1.21
   Cyanoglycoside + H2O ⇌ Cyanohydrin + D-Glucose  (cytosol)
   Genes: now:GBF35_11770 or noa:BKM31_32915

25. B-Galactosidase, EC 3.2.1.108, 3.2.1.23
   D-Glucose + Galactose → LACT + H2O  (cytosol)
   Genes: gvh:HMPREF9231_0275 or lrs:PX52LOC_03356 or gvh:HMPREF9231_1385 or nao:Y958_30200 or alus:STSP2_02529

26. Atp:L-Selenomethione S-Adenosyltransferase, EC 2.5.1.6
   H2O + ATP + Selenomethionine ⇌ Se-Adenosylselenomethionine + Phosphate + PPi + H+  (cytosol)
   Genes: geq:CG018_04705 or gvh:HMPREF9231_0802

27. Glycodeoxycholate amidohydrolase, EC 3.5.1.24
   Glycodeoxycholate + H2O ⇌ Deoxycholate + Glycine  (cytosol)
   Genes: metg:HT051_02635

28. 5-methyltetrahydropteroyltri-l-glutamate synthesis
   NADH + L-Serine + H+ + Tetrahydropteroyltri-L-glutamate ⇌ H2O + NAD + Glycine + 5-Methyltetrahydropteroyltri-L-glutamate  (cytosol)

29. Taurodeoxycholate amidohydrolase, EC 3.5.1.24
   Taurodeoxycholate + H2O ⇌ Taurine + Deoxycholate  (cytosol)
   Genes: metg:HT051_02635

30. Monocarboxylic acid amide amidohydrolase, EC 3.5.1.4
   Monocarboxylic acid amide + H2O ⇌ Carboxylic acid + NH3  (cytosol)
   Genes: vei:Veis_0353 or lagg:B0E33_10030

31. O3-Acetyl-L-serine acetate-lyase (adding hydrogen sulfide), EC 2.5.1.47, 2.5.1.49
   H2S2O3 + O-Acetyl-L-serine + trdrd ⇌ Acetate + Sulfite + L-Cysteine + H+ + trdox  (cytosol)
   Genes: gvh:HMPREF9231_0553 or pfla:Pflav_073950

32. Hydrogen Sulfide Nadp Oxidoreductase
   3 H2O + NADP + H2S ⇌ NADPH + 5 H+ + Sulfite  (cytosol)

33. biotin synthase (ala-L producing)
   L-Cysteine + Dethiobiotin → L-Alanine + 2 H+ + BIOT  (cytosol)

34. R05617_c
   14 Farnesylfarnesylgeraniol + 37 1-4-Dihydroxy-2-naphthoate ⇌ 47 2dmmq7 + 27 CO2 + 14 PPi + 135 H+  (cytosol)
   Genes: gvh:HMPREF9231_0993

35. Os03g0599800 protein, EC 5.4.99.30
   UDP-L-arabinofuranose ⇌ UDP-L-arabinose  (cytosol)
   Genes: gvg:HMPREF0421_20414 or lacy:A4V08_23345

36. 2-dehydro-L-idonate:NADP+ 5-oxidoreductase, EC 1.1.1.274
   2-Dehydro-D-galactonate + NADP ⇌ 2,5-diketo-D-gluconate + NADPH + H+  (cytosol)
   Genes: gvg:HMPREF0421_20375

37. Se-Adenosylselenohomocysteine hydrolase, EC 3.3.1.1
   Se-Adenosylselenohomocysteine + H2O ⇌ Selenohomocysteine + Adenosine  (cytosol)
   Genes: gvh:HMPREF9231_1173

38. Glucose 6-Phosphate Dehydrogenase (G6P-A), EC 1.1.1.49
   NADP + 6-O-phosphonato-alpha-D-glucopyranose ⇌ NADPH + H+ + 6-phospho-D-glucono-1-5-lactone  (cytosol)
   Genes: gvg:HMPREF0421_21326

39. Fructokinase, EC 2.7.1.1, 2.7.1.4
   ATP + D-Fructose ⇌ ADP + H+ + D-fructose-6-phosphate  (cytosol)
   Genes: gvh:HMPREF9231_0350

40. ATP:N-acetyl-D-glucosamine 1-phosphotransferase, EC 2.7.1.162
   ATP + N-Acetyl-beta-D-glucosamine ⇌ 2-acetamido-2-deoxy-1-O-phosphonato-alpha-D-glucopyranose + ADP + H+  (cytosol)
   Genes: mro:MROS_1678

41. Alpha-Amylase, Amy3, Putative / 1,4-Alpha-D-Glucan Glucanohydrolase, Putative, EC 3.2.1.1
   Starch ⇌ Dextrin  (cytosol)
   Genes: gvh:HMPREF9231_0972 or gvg:HMPREF0421_20243

42. CTP:tRNA cytidylyltransferase, EC 2.7.7.72
   tRNA with a 3' cytidine + CTP ⇌ tRNA with a 3' CC + PPi + H+  (cytosol)
   Genes: chu:CHU_2535

43. ATP:tRNA adenylyltransferase, EC 2.7.7.72
   tRNA with a 3' CC + ATP ⇌ tRNA with a 3' CCA end + PPi + H+  (cytosol)
   Genes: chu:CHU_2535

44. Udp Glucose Nad 6 Oxidoreductase
   H2O + NAD + UDP-glucose → UDPglucuronate + NADH + 4 H+  (cytosol)
   Genes: sst:SSUST3_0748

45. protoporphyrinogen oxidase anaerobic
   ProtoporphyrinogenIX ⇌ 6 H+ + Protoporphyrin  (cytosol)

46. Protoporphyrinogen oxidase, EC 1.3.3.4
   3 O2 + 6 H+ + ProtoporphyrinogenIX ⇌ 6 H2O + Protoporphyrin  (cytosol)

47. 5',5'''-P-1,P-4-tetraphosphate phosphorylase
   ADP + GTP + H+ ⇌ H2O + Phosphate + AppppA  (cytosol)

48. Sodium Pump, EC 3.6.3.9, 7.2.2.l
   2 K+ [extracellular] + 3 Na+ [extracellular] + H2O [extracellular] + ATP [cytosol] ⇌ 2 K+ [cytosol] + 3 Na+ [cytosol] + ADP [cytosol] + Phosphate [cytosol] + H+ [cytosol]

49. Pyridoxal 5'-Phosphate Synthase (Glutamine Hydrolyzing), EC 4.3.3.6
   NH3 + ribose-5-phosphate + Glyceraldehyde3-phosphate → 4 H2O + Phosphate + Pyridoxal phosphate + H+  (cytosol)

50. tetrapeptide L,D-carboxypeptidase
   L-alanine-D-glutamate-meso-2,6-diaminoheptanedioate-D-alanine + H2O ⇌ L-alanine-D-glutamate-meso-2,6-diaminoheptanedioate + D-Alanine  (cytosol)

51. UDP-N-acetylmuramate:L-alanyl-gamma-D-glutamyl-meso-diaminopimelate ligase
   ATP + UDP-MurNAc + L-alanine-D-glutamate-meso-2,6-diaminoheptanedioate ⇌ ADP + Phosphate + H+ + UDP-N-acetylmuramoyl-L-alanyl-D-gamma-glutamyl-meso-2-6-diaminopimelate  (cytosol)

52. Utp-Monosaccharide-1-Phosphate Uridylyltransferase, EC 2.7.7.64
   UTP + N-Acetyl-D-glucosamine1-phosphate ⇌ UDP-N-acetyl-D-mannosamine + PPi  (cytosol)

53. fatty-acid--CoA ligase (n-C24:0), peroxisomal
   ATP + CoA + tetracosanoate → Lignoceroyl-CoA + PPi + AMP + H+  (cytosol)

54. fatty acid oxidation (tetradecansoyl-CoA), peroxisomal
   3 H2O + 3 NAD + 3 O2 + 3 CoA + Lignoceroyl-CoA ⇌ 3 NADH + 3 Acetyl-CoA + 3 H2O2 + 3 H+ + strcoa  (cytosol)

55. Fatty acid oxidation (double bond on odd num. carbon), peroxisomal
   6 H2O + 6 NAD + 5 O2 + 6 CoA + Tetradecenoyl-CoA ⇌ 6 NADH + 7 Acetyl-CoA + 5 H2O2 + 7 H+  (cytosol)

56. CDP-Diacylglycerol pyrophostatase (n-C14:0), EC 3.6.1.26
   CDP-1,2-ditetradecanoylglycerol + H2O ⇌ CMP + H+ + 1,2-ditetradecanoyl-sn-glycerol 3-phosphate  (cytosol)

57. 1-tetradecanoyl-sn-glycerol 3-phosphate O-acyltransferase (n-C14:0), EC 2.3.1.51
   1-tetradecanoyl-sn-glycerol 3-phosphate + H+ + Myristoyl-ACP ⇌ 1,2-ditetradecanoyl-sn-glycerol 3-phosphate + ACP  (cytosol)

58. glycerol-3-phosphate acyltransferase (C14:0), EC 2.3.1.15
   Glycerol-3-phosphate + Myristoyl-ACP ⇌ 1-tetradecanoyl-sn-glycerol 3-phosphate + ACP  (cytosol)

59. diacylglycerol kinase (n-C14:0), EC 2.7.1.107
   1,2-Diacyl-sn-glycerol ditetradecanoyl + ATP ⇌ ADP + 1,2-ditetradecanoyl-sn-glycerol 3-phosphate  (cytosol)

60. acyl carrier protein synthase, mitochondrial
   H2O + CoA → Adenosine 3-5-bisphosphate + 2 H+ + Phosphopantetheine  (cytosol)

61. Nicotinate Nucleotide Pyrophosphate Phosphoribosyltransferase Carboxylating
   H+ + 5 PRPP + 3 Quinolinate → 6 PPi + 13 CO + 3 Nicotinate ribonucleotide  (cytosol)

62. Phospholipase A1 (phosphatidylglycerol, n-C18:0) (periplasm), EC 3.1.1.32
   H2O + Phosphatidylglycerol dioctadecanoyl ⇌ H+ + ocdca + 2-Acyl-sn-glycero-3-phosphoglycerol octadecanoyl  (cytosol)

63. Lysophospholipase L2 (2-acylglycerophosphoglycerol, n-C18:0), EC 3.1.1.5
   2-Acyl-sn-glycero-3-phosphoglycerol octadecanoyl + H2O ⇌ Glycerophosphoglycerol + H+ + ocdca  (cytosol)

64. Decaprenyl diphosphate synthase
   7 Isopentenyldiphosphate + Farnesyldiphosphate ⇌ (E,E,E,E,E,E,E,Z,Z) Decaprenyl diphosphate + 7 PPi + 7 H+  (cytosol)

65. undecaprenyl-diphosphate synthase
   (E,E,E,E,E,E,E,Z,Z) Decaprenyl diphosphate + Isopentenyldiphosphate ⇌ PPi + H+ + Bactoprenyl diphosphate  (cytosol)

66. L-Aspartate:ammonia ligase (ADP-forming), EC 6.3.1.4
   ATP + NH3 + L-Aspartate → L-Asparagine + ADP + Phosphate + H+  (cytosol)

67. Peptidoglycan synthesis
   Undecaprenyl-diphospho-N-acetylmuramoyl-(N-acetylglucosamine)-L-alanyl-gamma-D-glutamyl-L-lysyl-D-alanyl-D-alanine + Undecaprenyl-diphospho-N-acetylmuramoyl--N-acetylglucosamine-L-ala-D-glu-meso-2-6-diaminopimeloyl-D-ala-D-ala + 4 ATP + H2O → generic peptidoglycan (mass) + Bactoprenyl diphosphate + 0.5 D-Alanine + 4 ADP + 4 Phosphate  (cytosol)

68. Gram positive cell wall biosynthesis
   0.05 Teichoic acid + 1.5 generic peptidoglycan (mass) → Cell Wall polymer  (cytosol)

69. RNA transcription
   0.5 CTP + 0.5 UTP + 2 ATP + 0.5 GTP + H2O → RNA transcription + 2 ADP + 2 Phosphate + PPi  (cytosol)

70. Teichoic acid biosynthesis
   N-Acetyl-beta-D-mannosaminyl-1,4-N-acetyl-D- glucosaminyldiphosphoundecaprenol + CDPglycerol → CMP + Teichoic acid  (cytosol)

71. aminopeptidase (pro-gly), EC 3.4.11.2
   L-Prolinylglycine + H2O → Glycine + 2 H+ + L-Proline  (cytosol)

72. myristoyl-UDP-glucosyltransferase (monoglucosyl)
   UDP-glucose + 1,2-Diacyl-sn-glycerol ditetradecanoyl ⇌ UDP + Monoglucosyl-1,2 dimyristoylglycerol  (cytosol)

73. Lipid composition
   0.005 Phosphatidylglycerophosphate ditetradecanoyl + 0.005 Phosphatidylglycerol dioctadecanoyl + 0.005 Diglucosyl-1,2 dimyristoylglycerol + 0.005 Monoglucosyl-1,2 dimyristoylglycerol + 0.005 Phosphatidylglycerophosphate dihexadecanoyl + 0.005 Diglucosyl-1,2 dipalmitoylglycerol + 0.005 Monoglucosyl-1,2 dipalmitoylglycerol → Lipid  (cytosol)

74. myristoyl-UDP-glucosyltransferase (diglucosyl)
   UDP-glucose + Monoglucosyl-1,2 dimyristoylglycerol ⇌ UDP + Diglucosyl-1,2 dimyristoylglycerol  (cytosol)

75. UTP:Sedoheptulose 7-phosphate 1-phosphotransferase, EC 2.7.1.11
   UTP + Sedoheptulose7-phosphate ⇌ UDP + H+ + Sedoheptulose 1,7-bisphosphate  (cytosol)

76. (E)-Octaprenyl-Diphosphate:Isopentenyl-Diphosphate Octaprenyltranstransferase, EC 2.5.1.-, 2.5.1.84, 2.5.1.85
   Isopentenyldiphosphate + Farnesylfarnesylgeraniol → Solanesyl diphosphate + PPi + H+  (cytosol)

77. OPPSYN-RXN, EC 2.5.1.-
   Solanesyl diphosphate + Isopentenyldiphosphate → (2E,6E,10E,14E,18E,22E,26E,30E,34E)-3,7,11,15,19,23,27,31,35,39-decamethyltetraconta-2,6,10,14,18,22,26,30,34,38-decaen-1-yl diphosphate + PPi + H+  (cytosol)

78. undecaprenyl-diphosphate synthase
   Isopentenyldiphosphate + (2E,6E,10E,14E,18E,22E,26E,30E,34E)-3,7,11,15,19,23,27,31,35,39-decamethyltetraconta-2,6,10,14,18,22,26,30,34,38-decaen-1-yl diphosphate → PPi + H+ + Bactoprenyl diphosphate  (cytosol)

79. DNA replication
   dATP + 0.5 dCTP + TTP + 0.5 dGTP + 4 ATP + H2O → DNA replication + 4 ADP + 4 Phosphate + PPi  (cytosol)

80. rxn11511, EC 3.5.-.-
   H2O + Fructoselysine 6-phosphate ⇌ L-Lysine + D-glucose-6-phosphate  (cytosol)

81. CDP-Diacylglycerol pyrophostatase (n-C16:0), EC 3.6.1.26
   CDP-1,2-dihexadecanoylglycerol + H2O ⇌ CMP + H+ + 1,2-dihexadecanoyl-sn-glycerol 3-phosphate  (cytosol)

82. Phosphatidate phosphatase (n-C16:0), EC 3.1.3.4
   1,2-dihexadecanoyl-sn-glycerol 3-phosphate + H2O ⇌ 1,2-Diacyl-sn-glycerol dihexadecanoyl + Phosphate + H+  (cytosol)

83. palmitoyl-UDP-glucosyltransferase (monoglucosyl)
   UDP-glucose + 1,2-Diacyl-sn-glycerol dihexadecanoyl ⇌ UDP + Monoglucosyl-1,2 dipalmitoylglycerol  (cytosol)

84. palmitoyl-UDP-glucosyltransferase (diglucosyl)
   Monoglucosyl-1,2 dipalmitoylglycerol + UDP-glucose ⇌ Diglucosyl-1,2 dipalmitoylglycerol + UDP  (cytosol)

85. Phospholipase A1 (phosphatidate, n-C16:0) (periplasm), EC 3.1.1.32
   H2O + 1,2-dihexadecanoyl-sn-glycerol 3-phosphate ⇌ H+ + Palmitate + 2-hexadecanoyl-sn-glycerol 3-phosphate  (cytosol)

86. Lysophospholipase L2 (2-acylglycerophosphotidate, n-C16:0), EC 3.1.1.5
   2-hexadecanoyl-sn-glycerol 3-phosphate + H2O ⇌ 2 H+ + Glycerol-3-phosphate + Palmitate  (cytosol)

87. Phosphatidylglycerol synthase (n-C16:0), EC 2.7.8.5
   CDP-1,2-dihexadecanoylglycerol + Glycerol-3-phosphate ⇌ Phosphatidylglycerophosphate dihexadecanoyl + CMP  (cytosol)

88. Phosphatidylglycerol synthase (n-C14:0), EC 2.7.8.5
   Glycerol-3-phosphate + CDP-1,2-ditetradecanoylglycerol ⇌ CMP + Phosphatidylglycerophosphate ditetradecanoyl  (cytosol)

89. rxn41785_c, EC 1.17.1.11
   NAD + 2 Formate + 2 Oxidized-ferredoxins ⇌ NADH + 2 CO2 + H+ + 2 Reduced-ferredoxins  (cytosol)

90. rxn41598_c, EC 1.18.6.2
   40 H2O + 40 ATP + N2 + 12 Reduced-ferredoxins ⇌ 40 ADP + 40 Phosphate + 2 NH3 + 26 H+ + 3 H2 + 12 Oxidized-ferredoxins  (cytosol)